Cell wall biosynthesis in Staphylococcus lugdunensis M23590
Subsystem of AGORA2 Staphylococcus lugdunensis M23590, a genome-scale metabolic model of Staphylococcus lugdunensis M23590, version 2.01. It holds 83 reactions and 46 genes.

- dTDP-4-amino-4,6-dideoxy-D-galactose <-> dTDP-3-oxo-4,6-dideoxy-D-glucose + Ammonium in the cytosol. dTDP-4-amino-4,6-dideoxy-D-glucose ammonia-lyase(dTDP-3-oxo-4,6-dideoxy-D-glucose-forming), encoded by WP_002459928.1 or HMPREF0790_RS05940.
- CMP + 2 H+ + Plasmenylethanolamine <-> 1-Alkenyl-2-acylglycerol + CDP-ethanolamine(1-) in the cytosol. R07384, encoded by HMPREF0790_RS03145 or mraY.
- N-Acetyl-beta-D-mannosaminyl-1,4-N-acetyl-D- glucosaminyldiphosphoundecaprenol + 45 CDPglycerol <-> 45 CMP + 45 H+ + Prenol-45n teichoic acid in the cytosol. CDP-glycerol polyglycerophosphate glycerophosphotransferase, encoded by HMPREF0790_RS05845 and HMPREF0790_RS05470.
- 45 D-alanine + 45 ATP + Prenol-45n teichoic acid -> 45 AMP + 45 H2O + 45 Diphosphate + Prenol-45n teichoic acid-alanine substituted in the cytosol. D-alanine-polyphosphoribitol ligase, encoded by HMPREF0790_RS04220 and (dltC or HMPREF0790_RS04215) and HMPREF0790_RS04225 and HMPREF0790_RS04210.
- Peptidoglycan polymer (n-1 subunits) + Prenol-45n teichoic acid-alanine substituted <-> glycerol teichoic acid (n=45), linked, D-ala substituted + Undecaprenyl phosphate in the cytosol. Teichoic acid D-alanine substituted export, encoded by (HMPREF0790_RS11225 or HMPREF0790_RS05480) and (HMPREF0790_RS11220 or HMPREF0790_RS05475).
- UDP-N-acetyl-alpha-D-glucosamine(2-) + Undecaprenyl phosphate -> UMP + Undecaprenyl diphospho N-acetyl-glucosamine in the cytosol. UDP-N-acetylglucosamine:undecaprenylphosphate N-acetylglucosamine -1-phosphate transferase (EC 2.7.8.33), encoded by HMPREF0790_RS04945.
- H2O + 30 UDP-N-acetyl-D-galactosamine(2-) + 30 UDPglucose <-> minor teichoic acid (acetylgalactosamine glucose phosphate, n=30) + 30 UDP + 30 UMP in the cytosol. Minor teichoic acid synthesis (n=30), no gene assigned.
- UDP-N-acetylmuramoyl-L-alanyl-gamma-D-glutamyl-L-lysyl-D-alanyl-D-alanine + Undecaprenyl phosphate -> Undecaprenyl-diphospho-N-acetylmuramoyl-L-alanyl-gamma-D-glutamyl-L-lysyl-D-alanyl-D-alanine + UMP in the cytosol. phospho-N-acetylmuramoyl-pentapeptide-transferase (gamma-glutamate) (EC 2.7.8.13), encoded by HMPREF0790_RS03145 or mraY.
- Undecaprenyl-diphospho-N-acetylmuramoyl-L-alanyl-gamma-D-glutamyl-L-lysyl-D-alanyl-D-alanine + UDP-N-acetyl-alpha-D-glucosamine(2-) -> H+ + Undecaprenyl-diphospho-N-acetylmuramoyl-(N-acetylglucosamine)-L-alanyl-gamma-D-glutamyl-L-lysyl-D-alanyl-D-alanine + UDP in the cytosol. UDP-N-acetylglucosamine-N-acetylmuramyl-(pentapeptide)pyrophosphoryl-undecaprenol N-acetylglucosamine transferase (EC 2.4.1.227), encoded by AL499_RS01920 or HMPREF0790_RS02130.
- ATP + Ammonium + Undecaprenyl-diphospho-N-acetylmuramoyl-(N-acetylglucosamine)-L-alanyl-gamma-D-glutamyl-L-lysyl-D-alanyl-D-alanine -> ADP + H+ + phosphate + Undecaprenyl-diphospho-N-acetylmuramoyl-(N-acetylglucosamine)-L-alanyl-D-isoglutaminyl-L-lysyl-D-alanyl-D-alanine in the cytosol. glutamine synthetase (uaaGgla) (EC 6.3.1.2), encoded by HMPREF0790_RS02500.
- Undecaprenyl phosphate + UDP-N-acetylmuramoyl-L-alanyl-D-glutamyl-meso-2,6-diaminopimeloyl-D-alanyl-D-alanine -> Undecaprenyl-diphospho-N-acetylmuramoyl-L-alanyl-D-glutamyl-meso-2,6-diaminopimeloyl-D-alanyl-D-alanine + UMP in the cytosol. phospho-N-acetylmuramoyl-pentapeptide-transferase (meso-2,6-diaminopimelate) (EC 2.7.8.13), encoded by HMPREF0790_RS03145 or mraY.
- UDP-N-acetyl-alpha-D-glucosamine(2-) + Undecaprenyl-diphospho-N-acetylmuramoyl-L-alanyl-D-glutamyl-meso-2,6-diaminopimeloyl-D-alanyl-D-alanine -> H+ + Undecaprenyl-diphospho-N-acetylmuramoyl-(N-acetylglucosamine)-L-ala-D-glu-meso-2,6-diaminopimeloyl-D-ala-D-ala + UDP in the cytosol. UDP-N-acetylglucosamine-N-acetylmuramyl-(pentapeptide)pyrophosphoryl-undecaprenol N-acetylglucosamine transferase (EC 2.4.1.227), encoded by AL499_RS01920 or HMPREF0790_RS02130.
- ATP + Ammonium + Undecaprenyl-diphospho-N-acetylmuramoyl-(N-acetylglucosamine)-L-ala-D-glu-meso-2,6-diaminopimeloyl-D-ala-D-ala -> ADP + H+ + phosphate + Undecaprenyl-diphospho-N-acetylmuramoyl-(N-acetylglucosamine)-L-alanyl-D-glutaminyl-meso-2,6-diaminopimeloyl-D-alanyl-D-alanine in the cytosol. glutamine synthetase (uaagmda) (EC 6.3.1.2), encoded by HMPREF0790_RS02500.
- Peptidoglycan polymer (n-1 subunits) + H+ + Undecaprenyl-diphospho-N-acetylmuramoyl-(N-acetylglucosamine)-L-ala-D-glu-meso-2,6-diaminopimeloyl-D-ala-D-ala -> Peptidoglycan polymer (n subunits) + CO2 + Undecaprenyl diphosphate in the cytosol. Peptidoglycan subunit synthesis, encoded by HMPREF0790_RS00615 or HMPREF0790_RS01860.
- H2O + Undecaprenyl diphosphate -> H+ + phosphate + Undecaprenyl phosphate in the cytosol. undecaprenyl-diphosphatase (EC 3.6.1.27), encoded by HMPREF0790_RS05255 or AL499_RS05000.
- Peptidoglycan polymer (n-1 subunits) + Prenol-45n teichoic acid-glucose substituted <-> glycerol teichoic acid (n=45), linked, glucose substituted + Undecaprenyl phosphate in the cytosol. Teichoic acid glucose substituted export, encoded by (HMPREF0790_RS05475 or HMPREF0790_RS11220) and (HMPREF0790_RS05480 or HMPREF0790_RS11225).
- Peptidoglycan polymer (n-1 subunits) + Prenol-45n teichoic acid <-> glycerol teichoic acid (n=45), linked, unsubstituted + Undecaprenyl phosphate in the cytosol. Teichoic acid unsubstituted export, encoded by (HMPREF0790_RS05475 or HMPREF0790_RS11220) and (HMPREF0790_RS11225 or HMPREF0790_RS05480).
- Prenol-45n teichoic acid + 45 UDPglucose <-> 45 H+ + Prenol-45n teichoic acid-glucose substituted + 45 UDP in the cytosol. Polyglycerol-phosphate alpha-glucosyltransferase, encoded by HMPREF0790_RS07740 or WP_002459824.1 or HMPREF0790_RS04030 or HMPREF0790_RS05445.
- Ethanolamine -> Acetaldehyde + Ammonium in the cytosol. Ethanolamine ammonia-lyase (EC 4.3.1.7), encoded by HMPREF0790_RS11420 or purB.
- Acetyl-CoA + D-Glucosamine 1-phosphate -> N-Acetyl-D-glucosamine 1-phosphate + CoA + H+ in the cytosol. glucosamine-1-phosphate N-acetyltransferase (EC 2.3.1.157), encoded by 525377.3.2357_5_4.peg.
- ATP + Ammonium + Undecaprenyl-diphospho-N-acetylmuramoyl-(N-acetylglucosamine)-L-alanyl-D-glutamyl-L-lysyl-D-alanyl-D-alanine -> ADP + H+ + phosphate + Undecaprenyl-diphospho-N-acetylmuramoyl-(N-acetylglucosamine)-L-alanyl-D-glutaminyl-L-lysyl-D-alanyl-D-alanine in the cytosol. glutamine synthetase (uaaAgld) (EC 6.3.1.2), encoded by HMPREF0790_RS02500.
- Glycerol 3-phosphate + fa6coa,Iso-C16:0 CoA Isohexadecanoyl-CoA <-> 1-hexadecanoyl-sn-glycerol 3-phosphate + CoA in the cytosol. Hexadecanoyl(palmitoyl)-glycerol-3-phosphate O-acyltransferase, encoded by HMPREF0790_RS02925 and HMPREF0790_RS02315.
- 1,2-Diisoheptadecanoyl-sn-glycerol + UDPglucose <-> H+ + Monoglucosyl-1,2 diisoheptadecanoylglycerol + UDP in the cytosol. isoheptadecanoyl-UDP-glucosyltransferase (monoglucosyl), encoded by HMPREF0790_RS03790.
- Monoglucosyl-1,2 diisoheptadecanoylglycerol + UDPglucose <-> Diglucosyl-1,2 diisoheptadecanoylglycerol + H+ + UDP in the cytosol. isoheptadecanoyl-UDP-glucosyltransferase (diglucosyl), encoded by HMPREF0790_RS03790.
- 24 CDPglycerol + Diglucosyl-1,2 diisoheptadecanoylglycerol <-> 24 CMP + 24 H+ + Isoheptadecanoyllipoteichoic acid (n=24), linked, unsubstituted in the cytosol. isoheptadecanoyl-lipoteichoic acid synthesis (n=24), linked, unsubstituted (EC 2.7.8.12), encoded by HMPREF0790_RS05845.
- Isoheptadecanoyllipoteichoic acid (n=24), linked, unsubstituted + 24 UDPglucose <-> 24 H+ + Isoheptadecanoyllipoteichoic acid (n=24), linked, glucose substituted + 24 UDP in the cytosol. Isoheptadecanoyl-lipoteichoic acid synthesis n=24 linked glucose substituted, encoded by WP_002459824.1 or HMPREF0790_RS07740 or HMPREF0790_RS05445 or HMPREF0790_RS04030.
- 24 D-alanine + 24 ATP + Isoheptadecanoyllipoteichoic acid (n=24), linked, unsubstituted -> 24 AMP + 24 H2O + Isoheptadecanoyllipoteichoic acid (n=24), linked, D-alanine substituted + 24 Diphosphate in the cytosol. Isoheptadecanoyl-lipoteichoic acid synthesis n=24 unlinked D-alanine substituted, encoded by HMPREF0790_RS04210.
- Isoheptadecanoyllipoteichoic acid (n=24), linked, unsubstituted + 24 UDP-N-acetyl-alpha-D-glucosamine(2-) <-> 24 H+ + Isoheptadecanoyllipoteichoic acid (n=24), linked, N-acetyl-D-glucosamine + 24 UDP in the cytosol. isoheptadecanoyl-lipoteichoic acid synthesis (n=24), linked, N-acetylglucosamine substituted (EC 2.7.8.-), encoded by HMPREF0790_RS04945.
- 1,2-Diisopentadecanoyl-sn-glycerol + UDPglucose <-> H+ + Monoglucosyl-1,2 diisopentadecanoylglycerol + UDP in the cytosol. isopentadecanoyl-UDP-glucosyltransferase (monoglucosyl), encoded by HMPREF0790_RS03790.
- Monoglucosyl-1,2 diisopentadecanoylglycerol + UDPglucose <-> Diglucosyl-1,2 diisopentadecanoylglycerol + H+ + UDP in the cytosol. isopentadecanoyl-UDP-glucosyltransferase (diglucosyl), encoded by HMPREF0790_RS03790.
- 24 CDPglycerol + Diglucosyl-1,2 diisopentadecanoylglycerol <-> 24 CMP + 24 H+ + Isopentadecanoyllipoteichoic acid (n=24), linked, unsubstituted in the cytosol. isopentadecanoyl-lipoteichoic acid synthesis (n=24), linked, unsubstituted (EC 2.7.8.12), encoded by HMPREF0790_RS05845.
- Isopentadecanoyllipoteichoic acid (n=24), linked, unsubstituted + 24 UDPglucose <-> 24 H+ + Isopentadecanoyllipoteichoic acid (n=24), linked, glucose substituted + 24 UDP in the cytosol. Isopentadecanoyl-lipoteichoic acid synthesis n=24 linked glucose substituted, encoded by WP_002459824.1 or HMPREF0790_RS07740 or HMPREF0790_RS04030 or HMPREF0790_RS05445.
- 24 D-alanine + 24 ATP + Isopentadecanoyllipoteichoic acid (n=24), linked, unsubstituted -> 24 AMP + 24 H2O + Isopentadecanoyllipoteichoic acid (n=24), linked, D-alanine substituted + 24 Diphosphate in the cytosol. Isopentadecanoyl-lipoteichoic acid synthesis n=24 unlinked D-alanine substituted, encoded by HMPREF0790_RS04210.
- Isopentadecanoyllipoteichoic acid (n=24), linked, unsubstituted + 24 UDP-N-acetyl-alpha-D-glucosamine(2-) <-> 24 H+ + Isopentadecanoyllipoteichoic acid (n=24), linked, N-acetyl-D-glucosamine + 24 UDP in the cytosol. isopentadecanoyl-lipoteichoic acid synthesis (n=24), linked, N-acetylglucosamine substituted (EC 2.7.8.-), encoded by HMPREF0790_RS04945.
- 1,2-Diisotetradecanoyl-sn-glycerol + UDPglucose <-> H+ + Monoglucosyl-1,2 diisotetradecanoylglycerol + UDP in the cytosol. isotetradecanoyl-UDP-glucosyltransferase (monoglucosyl), encoded by HMPREF0790_RS03790.
- Monoglucosyl-1,2 diisotetradecanoylglycerol + UDPglucose <-> Diglucosyl-1,2 diisotetradecanoylglycerol + H+ + UDP in the cytosol. isotetradecanoyl-UDP-glucosyltransferase (diglucosyl), encoded by HMPREF0790_RS03790.
- 24 CDPglycerol + Diglucosyl-1,2 diisotetradecanoylglycerol <-> 24 CMP + 24 H+ + Isotetradecanoyllipoteichoic acid (n=24), linked, unsubstituted in the cytosol. isotetradecanoyl-lipoteichoic acid synthesis (n=24), linked, unsubstituted (EC 2.7.8.12), encoded by HMPREF0790_RS05845.
- Isotetradecanoyllipoteichoic acid (n=24), linked, unsubstituted + 24 UDPglucose <-> 24 H+ + Isotetradecanoyllipoteichoic acid (n=24), linked, glucose substituted + 24 UDP in the cytosol. Isotetradecanoyl-lipoteichoic acid synthesis n=24 linked glucose substituted, encoded by HMPREF0790_RS04030 or HMPREF0790_RS05445 or HMPREF0790_RS07740 or WP_002459824.1.
- 24 D-alanine + 24 ATP + Isotetradecanoyllipoteichoic acid (n=24), linked, unsubstituted -> 24 AMP + 24 H2O + Isotetradecanoyllipoteichoic acid (n=24), linked, D-alanine substituted + 24 Diphosphate in the cytosol. Isotetradecanoyl-lipoteichoic acid synthesis n=24 unlinked D-alanine substituted, encoded by HMPREF0790_RS04210.
- Isotetradecanoyllipoteichoic acid (n=24), linked, unsubstituted + 24 UDP-N-acetyl-alpha-D-glucosamine(2-) <-> 24 H+ + Isotetradecanoyllipoteichoic acid (n=24), linked, N-acetyl-D-glucosamine + 24 UDP in the cytosol. isotetradecanoyl-lipoteichoic acid synthesis (n=24), linked, N-acetylglucosamine substituted (EC 2.7.8.-), encoded by HMPREF0790_RS04945.
- 1,2-Diisohexadecanoyl-sn-glycerol + UDPglucose <-> H+ + Monoglucosyl-1,2 diisohexadecanoylglycerol + UDP in the cytosol. isohexadecanoyl-UDP-glucosyltransferase (monoglucosyl), encoded by HMPREF0790_RS03790.
- Monoglucosyl-1,2 diisohexadecanoylglycerol + UDPglucose <-> Diglucosyl-1,2 diisohexadecanoylglycerol + H+ + UDP in the cytosol. isohexadecanoyl-UDP-glucosyltransferase (diglucosyl), encoded by HMPREF0790_RS03790.
- 24 CDPglycerol + Diglucosyl-1,2 diisohexadecanoylglycerol <-> 24 CMP + 24 H+ + Isohexadecanoyllipoteichoic acid (n=24), linked, unsubstituted in the cytosol. isohexadecanoyl-lipoteichoic acid synthesis (n=24), linked, unsubstituted (EC 2.7.8.12), encoded by HMPREF0790_RS05845.
- Isohexadecanoyllipoteichoic acid (n=24), linked, unsubstituted + 24 UDPglucose <-> 24 H+ + Isohexadecanoyllipoteichoic acid (n=24), linked, glucose substituted + 24 UDP in the cytosol. Isohexadecanoyl-lipoteichoic acid synthesis n=24 linked glucose substituted, encoded by HMPREF0790_RS04030 or HMPREF0790_RS05445 or HMPREF0790_RS07740 or WP_002459824.1.
- 24 D-alanine + 24 ATP + Isohexadecanoyllipoteichoic acid (n=24), linked, unsubstituted -> 24 AMP + 24 H2O + Isohexadecanoyllipoteichoic acid (n=24), linked, D-alanine substituted + 24 Diphosphate in the cytosol. Isohexadecanoyl-lipoteichoic acid synthesis n=24 unlinked D-alanine substituted, encoded by HMPREF0790_RS04210.
- Isohexadecanoyllipoteichoic acid (n=24), linked, unsubstituted + 24 UDP-N-acetyl-alpha-D-glucosamine(2-) <-> 24 H+ + Isohexadecanoyllipoteichoic acid (n=24), linked, N-acetyl-D-glucosamine + 24 UDP in the cytosol. isohexadecanoyl-lipoteichoic acid synthesis (n=24), linked, N-acetylglucosamine substituted (EC 2.7.8.-), encoded by HMPREF0790_RS04945.
- 1,2-Diacyl-sn-glycerol (ditetradecanoyl, n-C14:0) + UDPglucose <-> H+ + Monoglucosyl-1,2 dimyristoylglycerol + UDP in the cytosol. Myristoyl-UDP-glucosyltransferase monoglucosyl, encoded by HMPREF0790_RS03790.
- Monoglucosyl-1,2 dimyristoylglycerol + UDPglucose <-> Diglucosyl-1,2 dimyristoylglycerol + H+ + UDP in the cytosol. Myristoyl-UDP-glucosyltransferase diglucosyl, encoded by HMPREF0790_RS03790.
- 24 CDPglycerol + Diglucosyl-1,2 dimyristoylglycerol <-> 24 CMP + 24 H+ + Myristoyllipoteichoic acid (n=24), linked, unsubstituted in the cytosol. myristoyl-lipoteichoic acid synthesis (n=24), linked, unsubstituted (EC 2.7.8.12), encoded by HMPREF0790_RS05845.
- Myristoyllipoteichoic acid (n=24), linked, unsubstituted + 24 UDPglucose <-> 24 H+ + Myristoyllipoteichoic acid (n=24), linked, glucose substituted + 24 UDP in the cytosol. Myristoyl-lipoteichoic acid synthesis n=24 linked glucose substituted, encoded by HMPREF0790_RS07740 or WP_002459824.1 or HMPREF0790_RS05445 or HMPREF0790_RS04030.
- 24 D-alanine + 24 ATP + Myristoyllipoteichoic acid (n=24), linked, unsubstituted -> 24 AMP + 24 H2O + Myristoyllipoteichoic acid (n=24), linked, D-alanine substituted + 24 Diphosphate in the cytosol. Myristoyl-lipoteichoic acid synthesis n=24 unlinked D-alanine substituted, encoded by HMPREF0790_RS04210.
- Myristoyllipoteichoic acid (n=24), linked, unsubstituted + 24 UDP-N-acetyl-alpha-D-glucosamine(2-) <-> 24 H+ + Myristoyllipoteichoic acid (n=24), linked, N-acetyl-D-glucosamine + 24 UDP in the cytosol. myristoyl-lipoteichoic acid synthesis (n=24), linked, N-acetylglucosamine substituted (EC 2.7.8.-), encoded by HMPREF0790_RS04945.
- D-Glucosamine 1-phosphate <-> D-Glucosamine 6-phosphate in the cytosol. phosphoglucosamine mutase (EC 5.4.2.10), encoded by 525377.3.1535_3.peg or 525377.3.2222_3.peg.
- 1,2-Diacyl-sn-glycerol (dihexadecanoyl, n-C16:0) + UDPglucose <-> H+ + Monoglucosyl-1,2 dipalmitoylglycerol + UDP in the cytosol. Palmitoyl-UDP-glucosyltransferase monoglucosyl, encoded by HMPREF0790_RS03790.
- Monoglucosyl-1,2 dipalmitoylglycerol + UDPglucose <-> Diglucosyl-1,2 dipalmitoylglycerol + H+ + UDP in the cytosol. Palmitoyl-UDP-glucosyltransferase diglucosyl, encoded by HMPREF0790_RS03790.
- 24 CDPglycerol + Diglucosyl-1,2 dipalmitoylglycerol <-> 24 CMP + 24 H+ + Palmitoyllipoteichoic acid (n=24), linked, unsubstituted in the cytosol. palmitoyl-lipoteichoic acid synthesis (n=24), linked, unsubstituted (EC 2.7.8.12), encoded by HMPREF0790_RS05845.
- Palmitoyllipoteichoic acid (n=24), linked, unsubstituted + 24 UDPglucose <-> 24 H+ + Palmitoyllipoteichoic acid (n=24), linked, glucose substituted + 24 UDP in the cytosol. Palmitoyl-lipoteichoic acid synthesis n=24 linked glucose substituted, encoded by HMPREF0790_RS05445 or HMPREF0790_RS04030 or HMPREF0790_RS07740 or WP_002459824.1.
- 24 D-alanine + 24 ATP + Palmitoyllipoteichoic acid (n=24), linked, unsubstituted -> 24 AMP + 24 H2O + Palmitoyllipoteichoic acid (n=24), linked, D-alanine substituted + 24 Diphosphate in the cytosol. Palmitoyl-lipoteichoic acid synthesis n=24 unlinked D-alanine substituted, encoded by HMPREF0790_RS04210.
- Palmitoyllipoteichoic acid (n=24), linked, unsubstituted + 24 UDP-N-acetyl-alpha-D-glucosamine(2-) <-> 24 H+ + Palmitoyllipoteichoic acid (n=24), linked, N-acetyl-D-glucosamine + 24 UDP in the cytosol. palmitoyl-lipoteichoic acid synthesis (n=24), linked, N-acetylglucosamine substituted (EC 2.7.8.-), encoded by HMPREF0790_RS04945.
- Glycerol 3-phosphate + Stearoyl-CoA (n-C18:0CoA) -> 1-octadecanoyl-sn-glycerol 3-phosphate + CoA in the cytosol. Stearoyl-glycerol-3-phosphate O-acyltransferase, encoded by HMPREF0790_RS02315 and HMPREF0790_RS02925.
- 1,2-Diacyl-sn-glycerol (dioctadecanoyl, n-C18:0) + UDPglucose -> H+ + Monoglucosyl-1,2 distearoylglycerol + UDP in the cytosol. Stearoyl-UDP-glucosyltransferase monoglucosyl, encoded by HMPREF0790_RS03790.
- Monoglucosyl-1,2 distearoylglycerol + UDPglucose -> Diglucosyl-1,2 distearoylglycerol + H+ + UDP in the cytosol. Stearoyl-UDP-glucosyltransferase diglucosyl, encoded by HMPREF0790_RS03790.
- 24 CDPglycerol + Diglucosyl-1,2 distearoylglycerol <-> 24 CMP + 24 H+ + Stearoyllipoteichoic acid (n=24), linked, unsubstituted in the cytosol. stearoyl-lipoteichoic acid synthesis (n=24), linked, unsubstituted (EC 2.7.8.12), encoded by HMPREF0790_RS05845.
- Stearoyllipoteichoic acid (n=24), linked, unsubstituted + 24 UDPglucose <-> 24 H+ + Stearoyllipoteichoic acid (n=24), linked, glucose substituted + 24 UDP in the cytosol. Stearoyl-lipoteichoic acsd synthesis n=24 linked glucose substituted, encoded by HMPREF0790_RS07740 or WP_002459824.1 or HMPREF0790_RS04030 or HMPREF0790_RS05445.
- 24 D-alanine + 24 ATP + Stearoyllipoteichoic acid (n=24), linked, unsubstituted -> 24 AMP + 24 H2O + 24 Diphosphate + Stearoyllipoteichoic acid (n=24), linked, D-alanine substituted in the cytosol. Stearoyl-lipoteichoic acid synthesis n=24 unlinked D-alanine substituted, encoded by HMPREF0790_RS04210.
- Stearoyllipoteichoic acid (n=24), linked, unsubstituted + 24 UDP-N-acetyl-alpha-D-glucosamine(2-) <-> 24 H+ + Stearoyllipoteichoic acid (n=24), linked, N-acetyl-D-glucosamine + 24 UDP in the cytosol. stearoyl-lipoteichoic acid synthesis (n=24), linked, N-acetylglucosamine substituted (EC 2.7.8.-), encoded by HMPREF0790_RS04945.
- Glycerol 3-phosphate + Tetradecanoyl-CoA (n-C14:0CoA) <-> 1-tetradecanoyl-sn-glycerol 3-phosphate + CoA in the cytosol. Tetradecanoyl-CoA(myristoyl)-glycerol-3-phosphate O-acyltransferase, encoded by HMPREF0790_RS02315 and HMPREF0790_RS02925.
- 24 CDPglycerol + Diglucosyl-1,2 dianteisopentadecanoylglycerol <-> Anteisopentadecanoyllipoteichoic acid (n=24), linked, unsubstituted + 24 CMP + 24 H+ in the cytosol. anteisopentadecanoyl-lipoteichoic acid synthesis (n=24), linked, unsubstituted (EC 2.7.8.12), encoded by HMPREF0790_RS05845.
- Anteisopentadecanoyllipoteichoic acid (n=24), linked, unsubstituted + 24 UDPglucose <-> Anteisopentadecanoyllipoteichoic acid (n=24), linked, glucose substituted + 24 H+ + 24 UDP in the cytosol. Anteisopentadecanoyl-lipoteichoic acid synthesis n=24 linked glucose substituted, encoded by HMPREF0790_RS07740 or WP_002459824.1 or HMPREF0790_RS05445 or HMPREF0790_RS04030.
- Anteisopentadecanoyllipoteichoic acid (n=24), linked, unsubstituted + 24 D-alanine + 24 ATP -> Anteisopentadecanoyllipoteichoic acid (n=24), linked, D-alanine substituted + 24 AMP + 24 H2O + 24 Diphosphate in the cytosol. Anteisopentadecanoyl-lipoteichoic acid synthesis n=24 unlinked D-alanine substituted, encoded by HMPREF0790_RS04210.
- Anteisopentadecanoyllipoteichoic acid (n=24), linked, unsubstituted + 24 UDP-N-acetyl-alpha-D-glucosamine(2-) <-> Anteisopentadecanoyllipoteichoic acid (n=24), linked, N-acetyl-D-glucosamine + 24 H+ + 24 UDP in the cytosol. anteisopentadecanoyl-lipoteichoic acid synthesis (n=24), linked, N-acetylglucosamine substituted (EC 2.7.8.-), encoded by HMPREF0790_RS04945.
- 24 CDPglycerol + Diglucosyl-1,2 dianteisoheptadecanoylglycerol <-> Anteisoheptadecanoyllipoteichoic acid (n=24), linked, unsubstituted + 24 CMP + 24 H+ in the cytosol. anteisoheptadecanoyl-lipoteichoic acid synthesis (n=24), linked, unsubstituted (EC 2.7.8.12), encoded by HMPREF0790_RS05845.
- Anteisoheptadecanoyllipoteichoic acid (n=24), linked, unsubstituted + 24 UDPglucose <-> Anteisoheptadecanoyllipoteichoic acid (n=24), linked, glucose substituted + 24 H+ + 24 UDP in the cytosol. Anteisoheptadecanoyl-lipoteichoic acid synthesis n=24 linked glucose substituted, encoded by WP_002459824.1 or HMPREF0790_RS07740 or HMPREF0790_RS04030 or HMPREF0790_RS05445.
- Anteisoheptadecanoyllipoteichoic acid (n=24), linked, unsubstituted + 24 D-alanine + 24 ATP -> Anteisoheptadecanoyllipoteichoic acid (n=24), linked, D-alanine substituted + 24 AMP + 24 H2O + 24 Diphosphate in the cytosol. Anteisoheptadecanoyl-lipoteichoic acid synthesis n=24 unlinked D-alanine substituted, encoded by HMPREF0790_RS04210.
- Anteisoheptadecanoyllipoteichoic acid (n=24), linked, unsubstituted + 24 UDP-N-acetyl-alpha-D-glucosamine(2-) <-> Anteisoheptadecanoyllipoteichoic acid (n=24), linked, N-acetyl-D-glucosamine + 24 H+ + 24 UDP in the cytosol. anteisoheptadecanoyl-lipoteichoic acid synthesis (n=24), linked, N-acetylglucosamine substituted (EC 2.7.8.-), encoded by HMPREF0790_RS04945.
- H+ + NADPH + UDP-N-acetyl-3-O-(1-carboxyvinyl)-D-glucosamine -> NADP+ + UDP-N-acetylmuramate in the cytosol. UDP-N-acetylenolpyruvoylglucosamine reductase (EC 1.1.1.158), encoded by murB or HMPREF0790_RS04995.
- L-alanine + ATP + UDP-N-acetylmuramate -> ADP + H+ + phosphate + UDP-N-acetylmuramoyl-L-alanine in the cytosol. UDP-N-acetylmuramoyl-L-alanine synthetase (EC 6.3.2.8), encoded by WP_002461345.1 or HMPREF0790_RS00560.
- ATP + D-Glutamate + UDP-N-acetylmuramoyl-L-alanine -> ADP + H+ + phosphate + UDP-N-acetylmuramoyl-L-alanyl-D-glutamate in the cytosol. UDP-N-acetylmuramoyl-L-alanyl-D-glutamate synthetase (EC 6.3.2.9), encoded by WP_002459363.1 or HMPREF0790_RS03140.
- ATP + L-lysine + UDP-N-acetylmuramoyl-L-alanyl-D-glutamate <-> ADP + H+ + phosphate + UDP-N-acetylmuramoyl-L-alanyl-alpha-D-glutamyl-L-lysine in the cytosol. UDP-N-acetylmuramoyl-L-alanyl-D-glutamate:L-lysine ligase, encoded by AL499_RS01180 or HMPREF0790_RS01405.
- meso-2,6-Diaminoheptanedioate + ATP + UDP-N-acetylmuramoyl-L-alanyl-D-glutamate -> ADP + H+ + phosphate + UDP-N-acetylmuramoyl-L-alanyl-D-gamma-glutamyl-meso-2,6-diaminopimelate in the cytosol. UDP-N-acetylmuramoyl-L-alanyl-D-glutamyl-meso-2,6-diaminopimelate synthetase (EC 6.3.2.13), no gene assigned.
- D-Alanyl-D-alanine + ATP + UDP-N-acetylmuramoyl-L-alanyl-D-gamma-glutamyl-meso-2,6-diaminopimelate -> ADP + H+ + phosphate + UDP-N-acetylmuramoyl-L-alanyl-D-glutamyl-meso-2,6-diaminopimeloyl-D-alanyl-D-alanine in the cytosol. UDP-N-acetylmuramoyl-L-alanyl-D-glutamyl-meso-2,6-diaminopimeloyl-D-alanyl-D-alanine synthetase (EC 6.3.2.15), encoded by WP_002461203.1.
- Farnesyl diphosphate + 8 Isopentenyl diphosphate -> 8 Diphosphate + Undecaprenyl diphosphate in the cytosol. Undecaprenyl diphosphate synthase (EC 2.5.1.31), encoded by HMPREF0790_RS02750.
- 2-Octaprenyl-6-methoxy-1,4-benzoquinone + S-Adenosyl-L-methionine -> 2-Octaprenyl-3-methyl-6-methoxy-1,4-benzoquinone + S-Adenosyl-L-homocysteine + H+ in the cytosol. URFGTT (EC 2.1.1.-), encoded by 525377.3.373_13.peg.

Genes: HMPREF0790_RS04945, WP_002459928.1, HMPREF0790_RS05940, HMPREF0790_RS04220, dltC, HMPREF0790_RS04215, HMPREF0790_RS04225, HMPREF0790_RS04210, AL499_RS01180, HMPREF0790_RS01405, HMPREF0790_RS03145, mraY, HMPREF0790_RS05845, HMPREF0790_RS05470, HMPREF0790_RS11420, purB, 525377.3.2357_5_4.peg, HMPREF0790_RS02500, HMPREF0790_RS02925, HMPREF0790_RS02315, HMPREF0790_RS03790, HMPREF0790_RS00615, HMPREF0790_RS01860, 525377.3.1535_3.peg, 525377.3.2222_3.peg, HMPREF0790_RS07740, WP_002459824.1, HMPREF0790_RS04030, HMPREF0790_RS05445, HMPREF0790_RS11225, HMPREF0790_RS05480, HMPREF0790_RS11220, HMPREF0790_RS05475, AL499_RS01920, HMPREF0790_RS02130, WP_002459363.1, HMPREF0790_RS03140, WP_002461345.1, HMPREF0790_RS00560, murB, HMPREF0790_RS04995, HMPREF0790_RS05255, AL499_RS05000, HMPREF0790_RS02750, WP_002461203.1, 525377.3.373_13.peg